De Novo Triacylglycerol Biosynthesis TG(22:1(13Z)/20:4(5Z,8Z,11Z,14Z)/22:1(13Z)) (PW157828)

Organism: Bos taurus
Category: Metabolic
Propagated by homology from PW024512

Summary
A triglyceride (TG, triacylglycerol, TAG, or triacylglyceride) is an ester derived from glycerol and three fatty acids. Triglycerides are the main constituents of body fat in humans and other animals, as well as vegetable fat. They are also present in the blood to enable the bidirectional transference of adipose fat and blood glucose from the liver, and are a major component of human skin oils. (Wikipedia) De novo biosynthesis of triglycerides is also known as the phosphatidic acid pathway, and it is mainly associated with the liver and adipose tissue. All membrane-localized enzymes are coloured dark green in the image. First, dihydroxyacetone phosphate (or glycerone phosphate) from glycolysis is used by the cytosolic enzyme glycerol-3-phosphate dehydrogenase [NAD(+)] to synthesize sn-glycerol 3-phosphate. Second, the mitochondrial outer membrane enzyme glycerol-3-phosphate acyltransferase esterifies an acyl-group to the sn-1 position of sn-glycerol 3-phosphate to form 1-acyl-sn-glycerol 3-phosphate (lysophosphatidic acid or LPA). The next three steps are localized to the endoplasmic reticulum membrane. The enzyme 1-acyl-sn-glycerol-3-phosphate acyltransferase converts LPA into phosphatidic acid (1,2-diacyl-sn-glycerol 3-phosphate) by esterifying an acyl-group to the sn-2 position of the glycerol backbone. Next, magnesium-dependent phosphatidate phosphatase catalyzes the conversion of phosphatidic acid into diacylglycerol. Last, the enzyme diacylglycerol O-acyltransferase synthesizes triacylglycerol from diacylglycerol and a fatty acyl-CoA.

Reactions among these elements
1. Dihydroxyacetone phosphate + NADH => Glycerol 3-phosphate + NAD; catalysed by Glycerol-3-phosphate dehydrogenase [NAD(+)], cytoplasmic (GPD1)
2. Erucoyl-CoA + Glycerol 3-phosphate => Coenzyme A + LysoPA(22:1(13Z)/0:0); catalysed by Glycerol-3-phosphate acyltransferase (GNPAT)
3. LysoPA(22:1(13Z)/0:0) + Arachidonyl-CoA => Coenzyme A + PA(22:1(13Z)/20:4(5Z,8Z,11Z,14Z)); catalysed by 1-Acyl-sn-glycerol-3-phosphate acyltransferase
4. PA(22:1(13Z)/20:4(5Z,8Z,11Z,14Z)) + Water => DG(22:1(13Z)/20:4(5Z,8Z,11Z,14Z)/0:0) + Phosphate; catalysed by Phosphatidate phosphatase
5. DG(22:1(13Z)/20:4(5Z,8Z,11Z,14Z)/0:0) + Erucoyl-CoA => TG(22:1(13Z)/20:4(5Z,8Z,11Z,14Z)/22:1(13Z)) + Coenzyme A; catalysed by Diacylglycerol O-acyltransferase

Proteins
Glycerol-3-phosphate dehydrogenase [NAD(+)], cytoplasmic (GPD1, Q5EA88)

Metabolites
Arachidonyl-CoA; Coenzyme A; DG(22:1(13Z)/20:4(5Z,8Z,11Z,14Z)/0:0); Dihydroxyacetone phosphate; Erucoyl-CoA; Glycerol 3-phosphate; Hydrogen Ion; LysoPA(22:1(13Z)/0:0); NAD; NADH; PA(22:1(13Z)/20:4(5Z,8Z,11Z,14Z)); Phosphate; TG(22:1(13Z)/20:4(5Z,8Z,11Z,14Z)/22:1(13Z)); Water